A KEGG organism pathway
Organism: Bifidobacterium longum subsp. longum JCM 1217 (Prokaryotes > Bacteria > Actinomycetota > Bifidobacterium)
Genes are placed on KEGG's reference pathway by orthology. The organism may not use every step.

[Genes]
  BLLJ_1486: beta-galactosidase [K01190; EC 3.2.1.23]

The pathway described above: Other glycan degradation - Bifidobacterium longum subsp. longum JCM 1217
KEGG pathway blm00511
Class: Metabolism > Glycan biosynthesis and metabolism
